One subsystem of 129958.0 (lanl/friendlyNets), a genome-scale metabolic model of Carboxydothermus hydrogenoformans: 4 reactions and 3 genes.
The model file names no subsystems; reactions are grouped by the subsystem or pathway that their identifiers have in BiGG, VMH, KEGG or MetaCyc, so a group may be only a fragment of its pathway.

1. sn-Glycerol-3-phosphate:NADP+ 2-oxidoreductase, EC 1.1.1.94
   NADP + Glycerol-3-phosphate ⇌ NADPH + H+ + Glycerone-phosphate  (cytosol)
   Genes: ABB14125.1

2. sn-Glycerol-3-phosphate:NAD+ 2-oxidoreductase, EC 1.1.1.8, 1.1.1.94
   NAD + Glycerol-3-phosphate ⇌ NADH + H+ + Glycerone-phosphate  (cytosol)
   Genes: ABB14125.1

3. sn-Glycerol-3-phosphate:(acceptor) 2-oxidoreductase, EC 1.1.5.3, 1.1.99.5
   FAD + H+ + Glycerol-3-phosphate ⇌ Glycerone-phosphate + FADH2  (cytosol)
   Genes: ABB16191.1 or ABB14733.1

4. CTP:sn-glycerol-3-phosphate cytidylyltransferase, EC 2.7.7.39
   CTP + Glycerol-3-phosphate → PPi + CDPglycerol  (cytosol)

Subsystem: Glycerophospholipid metabolism